Citric acid cycle in Salmonella enterica subsp enterica serovar Enteritidis str CDC 2010K 1594
Subsystem of AGORA2 Salmonella enterica subsp enterica serovar Enteritidis str CDC 2010K 1594, a genome-scale metabolic model of Salmonella enterica subsp enterica serovar Enteritidis str CDC 2010K 1594, version 2.01. It holds 22 reactions and 33 genes.

1. aconitase (half-reaction A, Citrate hydro-lyase) (ACONTa), EC 4.2.1.3
   Citrate ⇌ cis-Aconitate + H2O  (cytosol)
   Genes: SEEE1594_RS26785 or (SEEE1594_RS41745 and SEEE1594_RS41745)

2. aconitase (half-reaction B, Isocitrate hydro-lyase) (ACONTb), EC 4.2.1.3
   cis-Aconitate + H2O ⇌ Isocitrate  (cytosol)
   Genes: SEEE1594_RS26785 or (SEEE1594_RS41745 and SEEE1594_RS41745)

3. isocitrate dehydrogenase NAD irreversible (ICDHxi)
   Isocitrate + NAD+ → 2-Oxoglutarate + CO2 + NADH  (cytosol)

4. 2-oxoglutarate dehydrogenase (r0163c), EC 1.2.4.2
   2-Oxoglutarate + H+ + Thiamine diphosphate → 3-Carboxy-1-hydroxypropyl-ThPP + CO2  (cytosol)
   Genes: 882874.3.2783_12.peg or 882874.3.2784_11.peg or 882874.3.556_13.peg

5. 3-Carboxy-1-hydroxypropyl-ThPP:lipoamide (3CARLPDH), EC 1.2.4.2
   3-Carboxy-1-hydroxypropyl-ThPP + lipoamide ⇌ S-Succinyldihydrolipoamide + Thiamine diphosphate  (cytosol)
   Genes: 882874.3.2783_12.peg or 882874.3.2784_11.peg or 882874.3.556_13.peg

6. Isocitrate Dehydrogenase (NADP) (ICDHy), EC 1.1.1.42
   Isocitrate + NADP+ → 2-Oxoglutarate + CO2 + NADPH  (cytosol)
   Genes: 882874.3.3224_7.peg

7. Isocitrate lyase (ICL), EC 4.1.3.1
   Isocitrate → glyoxylate + Succinate  (cytosol)
   Genes: 882874.3.4597_41.peg

8. succinate dehydrogenase (SUCD1i)
   FAD + Succinate → FADH2 + Fumarate  (cytosol)

9. fumarate reductase (FRD2), EC 1.3.99.1
   Fumarate + Menaquinol 8 → Menaquinone 8 + Succinate  (cytosol)
   Genes: 882874.3.4451_24.peg or 882874.3.4452_26.peg

10. succinate dehydrogenase (irreversible) (menaquinone8) (SUCDimq)
   Menaquinone 8 + Succinate → Fumarate + Menaquinol 8  (cytosol)
   Genes: 882874.3.2787_33.peg or 882874.3.2788_29.peg

11. fumarate reductase (FRD3), EC 1.3.99.1
   2-Demethylmenaquinol 8 + Fumarate → 2-Demethylmenaquinone 8 + Succinate  (cytosol)
   Genes: 882874.3.4451_24.peg or 882874.3.4452_26.peg

12. succinate dehydrogenase (irreversible) (SUCDi), EC 1.3.5.2
   Ubiquinone-8 + Succinate → Fumarate + Ubiquinol-8  (cytosol)
   Genes: 882874.3.2787_33.peg or 882874.3.2788_29.peg

13. fumarate reductase (FRD7), EC 1.3.99.1
   Fumarate + Ubiquinol-8 → Ubiquinone-8 + Succinate  (cytosol)

14. succinyl-CoA synthetase (ADP-forming) (SUCOAS), EC 6.2.1.5
   ATP + CoA + Succinate ⇌ ADP + phosphate + Succinyl-CoA  (cytosol)
   Genes: 882874.3.2781_20.peg or 882874.3.2782_21.peg

15. succinyl-CoA:enzyme N6-(dihydrolipoyl)lysine S-succinyltransferase, irreversible (r0556ci)
   dihydrolipoamide + Succinyl-CoA → S-Succinyldihydrolipoamide + CoA  (cytosol)
   Genes: 882874.3.2783_12.peg or 882874.3.2784_11.peg or 882874.3.556_13.peg

16. Fumarase (FUM), EC 4.2.1.2
   Fumarate + H2O ⇌ L-malate  (cytosol)
   Genes: 882874.3.3470_34.peg or 882874.3.3471_36.peg or 882874.3.4466_36.peg or 882874.3.4491_35.peg

17. Malate Dehydrogenase (MDH), EC 1.1.1.299, 1.1.1.37
   L-malate + NAD+ ⇌ H+ + NADH + Oxaloacetate  (cytosol)
   Genes: 882874.3.4404_38.peg

18. Oxaloacetate synthase, reversible (OAASr), EC 2.3.3.1, 2.3.3.3, 4.1.3.7
   Citrate + CoA + H+ ⇌ Acetyl-CoA + H2O + Oxaloacetate  (cytosol)
   Genes: 882874.3.2789.peg

19. phosphoenolpyruvate carboxykinase (PPCK), EC 4.1.1.49
   ATP + Oxaloacetate → ADP + CO2 + Phosphoenolpyruvate  (cytosol)
   Genes: SEEE1594_RS29845

20. malic enzyme (NAD) (ME1), EC 1.1.1.38
   L-malate + NAD+ → CO2 + NADH + Pyruvate  (cytosol)
   Genes: SEEE1594_RS40915

21. Citrate Lyase (CITL), EC 4.1.3.6
   Citrate → Acetate + Oxaloacetate  (cytosol)
   Genes: (SEEE1594_RS27520 or SEEE1594_RS26285) or (SEEE1594_RS26290 or SEEE1594_RS27525) or (SEEE1594_RS26280 or SEEE1594_RS27515)

22. succinate dehyrdogenase (SUCD4), EC 1.3.99.1
   FADH2 + Ubiquinone-8 ⇌ FAD + Ubiquinol-8  (cytosol)
   Genes: ((SEEE1594_RS44995 or SEEE1594_RS37225) and (SEEE1594_RS37220 or SEEE1594_RS45000)) or SEEE1594_RS37235 or SEEE1594_RS37230

Genes: 882874.3.2783_12.peg, 882874.3.2784_11.peg, 882874.3.556_13.peg, SEEE1594_RS26785, SEEE1594_RS41745, SEEE1594_RS27520, SEEE1594_RS26285, SEEE1594_RS26290, SEEE1594_RS27525, SEEE1594_RS26280, SEEE1594_RS27515, 882874.3.4451_24.peg, 882874.3.4452_26.peg, 882874.3.3470_34.peg, 882874.3.3471_36.peg, 882874.3.4466_36.peg, 882874.3.4491_35.peg, 882874.3.3224_7.peg, 882874.3.4597_41.peg, 882874.3.4404_38.peg, SEEE1594_RS40915, 882874.3.2789.peg, SEEE1594_RS29845, SEEE1594_RS44995, SEEE1594_RS37225, SEEE1594_RS37220, SEEE1594_RS45000, SEEE1594_RS37235, SEEE1594_RS37230, 882874.3.2787_33.peg, 882874.3.2788_29.peg, 882874.3.2781_20.peg, 882874.3.2782_21.peg